AGORA2 Staphylococcus aureus M1142: Galactose metabolism
Organism: Staphylococcus aureus M1142
9 reactions and 6 genes.

reaction | equation | compartment | EC | gene rule | PMID
6PGALSZ: 6-phospho-beta-galactosidase | H2O + Lactose 6-phosphate <=> 6-Phospho-D-galactose + D-glucose | cytosol | 3.2.1.85 | - | -
6PGALSZ2i: 6-phospho-beta-galactosidase | H2O + Lactose 6-phosphate <=> 6-Phospho-D-galactose + beta D-glucose | cytosol | 3.2.1.85 | WW9_RS12120 | -
GAL6PI: galactose-6-phosphate isomerase | 6-Phospho-D-galactose <=> D-Tagatose 6-phosphate | cytosol | 5.3.1.26 | - | -
GLTPD: Galactitol-1-phosphate dehydrogenase | Galactitol 1-phosphate + NAD+ <=> H+ + NADH + D-Tagatose 6-phosphate | cytosol | 1.1.1.251 | WW9_RS15855 | -
GALK: Galactokinase | ATP + D-Galactose => ADP + D-galactopyranose 1-phosphate + H+ | cytosol | 2.7.1.6 | - | -
UGLT: UDPglucose-Hexose-1-Phosphate Uridylyltransferase | D-galactopyranose 1-phosphate + UDPglucose <=> D-Glucose 1-phosphate + UDP-D-galactose(2-) | cytosol | 2.7.7.12 | - | -
GALU: UTP-Glucose-1-Phosphate Uridylyltransferase | D-Glucose 1-phosphate + H+ + UTP <=> Diphosphate + UDPglucose | cytosol | 2.7.7.9 | WW9_RS13625 | -
UDPG4E: UDPglucose 4-Epimerase | UDPglucose <=> UDP-D-galactose(2-) | cytosol | 5.1.3.2 | WW9_RS15440 or WW9_RS15265 | -
TGBPA: Tagatose-bisphosphate aldolase | D-Tagatose 1,6-biphosphate <=> Dihydroxyacetone phosphate + Glyceraldehyde 3-phosphate | cytosol | 4.1.2.40 | WW9_RS12135 | -

Genes: WW9_RS12120, WW9_RS13625, WW9_RS15855, WW9_RS12135, WW9_RS15440, WW9_RS15265